# Degradation of aromatic compounds - Kwoniella dendrophila
KEGG pathway kep01220
Organism: Kwoniella dendrophila (Eukaryotes > Fungi > Basidiomycetes > Tremellomycetes)
Genes are placed on KEGG's reference pathway by orthology. The organism may not use every step.
Class: Pathway map

Microorganisms are known to be capable of degrading diverse chemical substances including man-made chemicals in the environment that are mostly aromatic compounds. This diagram illustrates combination patterns of reaction modules for biodegradation of aromatic compounds, consisting of three main types of ring dihydroxylation modules, followed by meta- or ortho-cleavage modules, together with an optional preprocessing module for converting methyl group to carboxyl group on the aromatic ring.

Reactions:
* epsilon-Caprolactone => 6-Hydroxyhexanoic acid. epsilon-Caprolactone + H2O <=> 6-Hydroxyhexanoic acid (R03751, EC 3.1.1.17). Catalysed by gluconolactonase: L201_000638 (91091310), L201_001651 (91092323).
* 6-Hydroxyhexanoic acid => Adipate semialdehyde. 6-Hydroxyhexanoic acid + NADP+ <=> Adipate semialdehyde + NADPH + H+ (R05231, EC 1.1.1.2). Catalysed by alcohol dehydrogenase (NADP+): L201_001845 (91092517), L201_002910 (91093581), L201_003566 (91094236), L201_007543 (91098211).
* 2,4-Dichlorophenoxyacetate => 2,4-Dichlorophenol. 2,4-Dichlorophenoxyacetate + 2-Oxoglutarate + Oxygen <=> 2,4-Dichlorophenol + Glyoxylate + Succinate + CO2 (R05419, EC 1.14.11.-). Catalysed by 2,4-dichlorophenoxyacetate dioxygenase: L201_006434 (91097103).
* 4-Chlorophenoxyacetate => 4-Chlorophenol. 4-Chlorophenoxyacetate + 2-Oxoglutarate + Oxygen <=> 4-Chlorophenol + Glyoxylate + Succinate + CO2 (R05493, EC 1.14.11.-). Catalysed by 2,4-dichlorophenoxyacetate dioxygenase: L201_006434.
* 1-Hydroxymethylnaphthalene => 1-Naphthaldehyde. 1-Hydroxymethylnaphthalene + NAD+ <=> 1-Naphthaldehyde + NADH + H+ (R06917, EC 1.1.1.1). Catalysed by S-(hydroxymethyl)glutathione dehydrogenase / alcohol dehydrogenase: L201_004591 (91095261).
* (2-Naphthyl)methanol => 2-Naphthaldehyde. (2-Naphthyl)methanol + NAD+ <=> 2-Naphthaldehyde + NADH + H+ (R06927, EC 1.1.1.1). Catalysed by S-(hydroxymethyl)glutathione dehydrogenase / alcohol dehydrogenase: L201_004591.
